A KEGG organism pathway
Organism: Clostridium sp. BNL1100 (Prokaryotes > Bacteria > Clostridia > Clostridium)
The steps and any description are KEGG's general ones. This genome's genes are matched to them by orthology.

## Reaction sequence 1 (genes listed for only part of it)
Step 1: Malonyl-[acyl-carrier protein] => Malonyl-[acp] methyl ester. Reaction R09543. No gene is listed for this step.
Step 2: Malonyl-[acp] methyl ester => 3-Ketoglutaryl-[acp] methyl ester. Malonyl-[acp] methyl ester + Malonyl-[acyl-carrier protein] <=> 3-Ketoglutaryl-[acp] methyl ester + CO2 + Acyl-carrier protein (R10115, EC 2.3.1.179). Catalysed by 3-oxoacyl-[acyl-carrier-protein] synthase II: Clo1100_1765.
Step 3: 3-Ketoglutaryl-[acp] methyl ester => 3-Hydroxyglutaryl-[acp] methyl ester. 3-Ketoglutaryl-[acp] methyl ester + NADPH + H+ <=> 3-Hydroxyglutaryl-[acp] methyl ester + NADP+ (R10116, EC 1.1.1.100). Catalysed by 3-oxoacyl-[acyl-carrier protein] reductase: Clo1100_1763, Clo1100_2491, Clo1100_2930.
Step 4: 3-Hydroxyglutaryl-[acp] methyl ester => Enoylglutaryl-[acp] methyl ester. 3-Hydroxyglutaryl-[acp] methyl ester <=> Enoylglutaryl-[acp] methyl ester + H2O (R10117, EC 4.2.1.59). Catalysed by 3-hydroxyacyl-[acyl-carrier-protein] dehydratase: Clo1100_2928, Clo1100_3818.
Step 5: Enoylglutaryl-[acp] methyl ester => Glutaryl-[acp] methyl ester. Reaction R10118. No gene is listed for this step.
Step 6: Glutaryl-[acp] methyl ester => 3-Ketopimeloyl-[acp] methyl ester. Glutaryl-[acp] methyl ester + Malonyl-[acyl-carrier protein] <=> 3-Ketopimeloyl-[acp] methyl ester + CO2 + Acyl-carrier protein (R10119, EC 2.3.1.179). Catalysed by 3-oxoacyl-[acyl-carrier-protein] synthase II: Clo1100_1765.
Step 7: 3-Ketopimeloyl-[acp] methyl ester => 3-Hydroxypimeloyl-[acp] methyl ester. 3-Ketopimeloyl-[acp] methyl ester + NADPH + H+ <=> 3-Hydroxypimeloyl-[acp] methyl ester + NADP+ (R10120, EC 1.1.1.100). Catalysed by 3-oxoacyl-[acyl-carrier protein] reductase: Clo1100_1763, Clo1100_2491, Clo1100_2930.
Step 8: 3-Hydroxypimeloyl-[acp] methyl ester => Enoylpimeloyl-[acp] methyl ester. 3-Hydroxypimeloyl-[acp] methyl ester <=> Enoylpimeloyl-[acp] methyl ester + H2O (R10121, EC 4.2.1.59). Catalysed by 3-hydroxyacyl-[acyl-carrier-protein] dehydratase: Clo1100_2928, Clo1100_3818.
Step 9: Enoylpimeloyl-[acp] methyl ester => Pimeloyl-[acyl-carrier protein] methyl ester. Reaction R10122. No gene is listed for this step.
Step 10: Pimeloyl-[acyl-carrier protein] methyl ester => Pimeloyl-[acyl-carrier protein]. Reaction R09725. No gene is listed for this step.

## Further reactions
Dethiobiotin => Biotin. Dethiobiotin + Sulfur donor + 2 S-Adenosyl-L-methionine + 2 e- + 2 H+ <=> Biotin + 2 L-Methionine + 2 5'-Deoxyadenosine (R01078, EC 2.8.1.6). Catalysed by biotin synthase: Clo1100_3843.
Biotin => Biotinyl-5'-AMP. ATP + Biotin <=> Diphosphate + Biotinyl-5'-AMP (R01074, EC 6.3.4.15). Catalysed by BirA family transcriptional regulator, biotin operon repressor / biotin---[acetyl-CoA-carboxylase] ligase: Clo1100_0132.
Biotinyl-5'-AMP => Holo-[carboxylase]. Biotinyl-5'-AMP + Apo-[carboxylase] <=> AMP + Holo-[carboxylase] (R05145, EC 6.3.4.15). Catalysed by BirA family transcriptional regulator, biotin operon repressor / biotin---[acetyl-CoA-carboxylase] ligase: Clo1100_0132.

## Compounds on the reference map, across all species
L-Lysine; Urea; Biotin; 7,8-Diaminononanoate; Pimeloyl-CoA; 8-Amino-7-oxononanoate; Malonyl-[acyl-carrier protein]; Biotinyl-CoA; Dethiobiotin; Pimelate; Biocytin; Biotinyl-5'-AMP; Holo-[carboxylase]; Malonyl-[acp] methyl ester; Pimeloyl-[acyl-carrier protein]; Pimeloyl-[acyl-carrier protein] methyl ester; 3-Ketoglutaryl-[acp] methyl ester; 3-Hydroxyglutaryl-[acp] methyl ester; Enoylglutaryl-[acp] methyl ester; Glutaryl-[acp] methyl ester; 3-Ketopimeloyl-[acp] methyl ester; 3-Hydroxypimeloyl-[acp] methyl ester; Enoylpimeloyl-[acp] methyl ester; Bisnorbiotin; Tetranorbiotin; Biotin sulfoxide; Biotin sulfone; Long-chain acyl-[acyl-carrier protein]; 8-Amino-7-(carboxyamino)nonanoate

The pathway described above: Biotin metabolism - Clostridium sp. BNL1100
KEGG pathway clb00780
Class: Metabolism > Metabolism of cofactors and vitamins

Biotin (vitamin H or vitamin B7) is the essential cofactor of biotin-dependent carboxylases, such as pyruvate carboxylase and acetyl-CoA carboxylase. Mammals cannot synthesize biotin, while in bacteria, fungi, and plants it is synthesized from pimelate thioester through different pathways. In E. coli and many organisms, pimelate thioester is derived from malonyl-ACP. The pathway starts with the methylation to malonyl-ACP methyl ester, followed by the fatty acid chain elongation cycle to form pimeloyl-ACP methyl ester, which is then demethylated to form pimeloyl-ACP. Pimeloyl-ACP is converted to biotin through the final four steps in the biotin bicyclic ring assembly, which are conserved among biotin-producing organisms. In B. subtilis, biotin is derived from pimeloyl-ACP formed by oxidative cleavage of long-chain acyl-ACPs. Some bacteria synthesize biotin from pimeloyl-CoA derived from pimelate. Biotin is covalently attached to biotin-dependent carboxylase by biotin protein ligase, also known as holocarboxylase synthase in mammals, to form an active holocarboxylase. After degradation of the biotinylated carboxylase into biocytin, it is further degraded by biotinidase to release free biotin, which is recycled in holocarboxylase synthesis. Biotin is catabolized by beta-oxidation of the valeric acid side chain or oxidation of sulfur in the heterocyclic ring.

## Related pathways
Fatty acid biosynthesis
